akk_GCF_000020225.1 (Zhangjyfree/fast-mic-manuscript): N-acetyl-D-galactosamine degradation
Organism: an organism or community that the file does not name
3 reactions and 3 genes.

- H2O + N-Acetyl-D-glucosamine 6-phosphate => Acetate + D-Glucosamine phosphate in the cytosol. N-Acetyl-D-glucosamine-6-phosphate amidohydrolase (EC 3.5.1.25), encoded by NC_010655_1_951.
- H2O + N-Acetyl-D-galactosamine 6-phosphate <=> Acetate + D-Galactosamine 6-phosphate in the cytosol. N-Acetyl-D-galactosamine 6-phosphate amidohydrolase (EC 3.5.1.25), encoded by NC_010655_1_951.
- ATP + D-Tagatose 6-phosphate => H+ + ADP + D-Tagatose 1,6-biphosphate in the cytosol. ATP:D-tagatose-6-phosphate 1-phosphotransferase (EC 2.7.1.11), encoded by NC_010655_1_1483 or NC_010655_1_211.